Pathway: Biosynthesis of secondary metabolites - Pseudomonas alvandae SWRI17 (part 2 of 3)
KEGG pathway palv01110
Organism: Pseudomonas alvandae SWRI17 (Prokaryotes > Bacteria > other Gammaproteobacteria > Pseudomonas)
Derived from the reference map by orthology, which does not show that the pathway is active here.

Siroheme biosynthesis, glutamyl-tRNA => siroheme (module M00846, partly present)
(6) Uroporphyrinogen III <=> Precorrin 2. 2 S-Adenosyl-L-methionine + Uroporphyrinogen III <=> 2 S-Adenosyl-L-homocysteine + Precorrin 2 (R03194, EC 2.1.1.107). Catalysed by uroporphyrin-III C-methyltransferase / precorrin-2 dehydrogenase / sirohydrochlorin ferrochelatase: cysG (KSS97_18805); uroporphyrin-III C-methyltransferase: cobA (KSS97_14370), cobA (KSS97_20075); uroporphyrin-III C-methyltransferase: KSS97_28160.
(7) Precorrin 2 <=> Sirohydrochlorin. Precorrin 2 + NAD+ <=> Sirohydrochlorin + NADH + H+ (R03947, EC 1.3.1.76). Catalysed by uroporphyrin-III C-methyltransferase / precorrin-2 dehydrogenase / sirohydrochlorin ferrochelatase: cysG.
(8) Sirohydrochlorin <=> Siroheme. Siroheme + 2 H+ <=> Fe2+ + Sirohydrochlorin (R02864, EC 4.99.1.4). Catalysed by uroporphyrin-III C-methyltransferase / precorrin-2 dehydrogenase / sirohydrochlorin ferrochelatase: cysG.

Glyoxylate cycle (module M00012, partly present)
(1) Acetyl-CoA + Oxaloacetate <=> Citrate. Citrate + CoA <=> Acetyl-CoA + H2O + Oxaloacetate (R00351, EC 2.3.3.1, 2.3.3.5). Catalysed by citrate synthase: gltA (KSS97_08590), KSS97_16965; 2-methylcitrate synthase: prpC (KSS97_09495).
(2) Citrate <=> cis-Aconitate. Citrate <=> cis-Aconitate + H2O (R01325, EC 4.2.1.3). Catalysed by aconitate hydratase: acnA (KSS97_09980); aconitate hydratase 2 / 2-methylisocitrate dehydratase: acnB (KSS97_12250).
(3) cis-Aconitate <=> Isocitrate. Isocitrate <=> cis-Aconitate + H2O (R01900, EC 4.2.1.3). Catalysed by aconitate hydratase: acnA; aconitate hydratase 2 / 2-methylisocitrate dehydratase: acnB.
(4) Isocitrate <=> Glyoxylate. Isocitrate <=> Succinate + Glyoxylate (R00479, EC 4.1.3.1). Catalysed by isocitrate/methylisocitrate lyase: aceA (KSS97_18915).
(5) Acetyl-CoA + Glyoxylate <=> (S)-Malate. (S)-Malate + CoA <=> Acetyl-CoA + H2O + Glyoxylate (R00472, EC 2.3.3.9). Catalysed by malate synthase: KSS97_26680.
(6) (S)-Malate <=> Oxaloacetate. Reaction R00342. No gene is listed for this step.

Trehalose biosynthesis, D-glucose-1P => trehalose (module M00565, partly present)
(1) D-Glucose 1-phosphate <=> ADP-glucose. Reaction R00948. No gene is listed for this step.
(2) ADP-glucose <=> Amylose. ADP-glucose + Amylose <=> ADP + Amylose (R02421, EC 2.4.1.21). Catalysed by starch synthase: glgA (KSS97_13250).
(3) Amylose <=> Starch (R02110, EC 2.4.1.18). Catalysed by 1,4-alpha-glucan branching enzyme: glgB (KSS97_10955).
(4) Starch <=> Maltodextrin. Starch + n H2O <=> (n+1) Maltodextrin (R11261, EC 3.2.1.68). Catalysed by isoamylase: glgX (KSS97_13225).
(5) Maltodextrin <=> 1-alpha-D-[(1->4)-alpha-D-Glucosyl](n-1)-alpha-D-glucopyranoside (R01824, EC 5.4.99.15). Catalysed by (1->4)-alpha-D-glucan 1-alpha-D-glucosylmutase: KSS97_13235.
(6) 1-alpha-D-[(1->4)-alpha-D-Glucosyl](n-1)-alpha-D-glucopyranoside <=> alpha,alpha-Trehalose. 1-alpha-D-[(1->4)-alpha-D-Glucosyl](n-1)-alpha-D-glucopyranoside + H2O <=> alpha,alpha-Trehalose + Maltodextrin (R11256, EC 3.2.1.141). Catalysed by maltooligosyltrehalose trehalohydrolase: treZ (KSS97_13245).

Ornithine-ammonia cycle (module M00978, partly present)
(1) Ammonia <=> L-Glutamine. ATP + L-Glutamate + Ammonia <=> ADP + Orthophosphate + L-Glutamine (R00253, EC 6.3.1.2). Catalysed by glutamine synthetase: glnA (KSS97_02845), KSS97_07800, KSS97_21720, KSS97_27780, KSS97_27790.
(2) L-Glutamine <=> Carbamoyl phosphate. 2 ATP + L-Glutamine + HCO3- + H2O <=> 2 ADP + Orthophosphate + L-Glutamate + Carbamoyl phosphate (R00575, EC 6.3.5.5). Catalysed by carbamoyl-phosphate synthase large subunit: carB (KSS97_05040); carbamoyl-phosphate synthase small subunit: carA (KSS97_05035).
(3) Carbamoyl phosphate <=> L-Citrulline. Carbamoyl phosphate + L-Ornithine <=> Orthophosphate + L-Citrulline (R01398, EC 2.1.3.3). Catalysed by ornithine carbamoyltransferase: argF (KSS97_07265), KSS97_22535.
(4) L-Citrulline <=> N-(L-Arginino)succinate. ATP + L-Citrulline + L-Aspartate <=> AMP + Diphosphate + N-(L-Arginino)succinate (R01954, EC 6.3.4.5). Catalysed by argininosuccinate synthase: KSS97_07315.
(5) N-(L-Arginino)succinate <=> L-Arginine. N-(L-Arginino)succinate <=> Fumarate + L-Arginine (R01086, EC 4.3.2.1). Catalysed by argininosuccinate lyase: argH (KSS97_15025), argH (KSS97_28175).
(6) L-Arginine <=> CO2 + Ammonia. Reaction R13308. No gene is listed for this step.

C10-C20 isoprenoid biosynthesis, bacteria (module M00364, partly present)
(1) Dimethylallyl diphosphate + Isopentenyl diphosphate <=> Geranyl diphosphate. Dimethylallyl diphosphate + Isopentenyl diphosphate <=> Diphosphate + Geranyl diphosphate (R01658, EC 2.5.1.1). Catalysed by geranylgeranyl diphosphate synthase, type II: ispA (KSS97_25765).
(2) Geranyl diphosphate + Isopentenyl diphosphate <=> trans,trans-Farnesyl diphosphate. Geranyl diphosphate + Isopentenyl diphosphate <=> Diphosphate + trans,trans-Farnesyl diphosphate (R02003, EC 2.5.1.10). Catalysed by geranylgeranyl diphosphate synthase, type II: ispA.
(3) trans,trans-Farnesyl diphosphate + Isopentenyl diphosphate <=> Geranylgeranyl diphosphate. trans,trans-Farnesyl diphosphate + Isopentenyl diphosphate <=> Diphosphate + Geranylgeranyl diphosphate (R02061, EC 2.5.1.29). Catalysed by geranylgeranyl diphosphate synthase, type II: ispA.

Further reactions
3-Oxo-OPC8-CoA <=> OPC6-CoA. OPC6-CoA + Acetyl-CoA <=> CoA + 3-Oxo-OPC8-CoA (R07891, EC 2.3.1.16). Catalysed by acetyl-CoA acyltransferase: fadA (KSS97_10040), KSS97_20850.
3-Oxo-OPC6-CoA <=> OPC4-CoA. OPC4-CoA + Acetyl-CoA <=> CoA + 3-Oxo-OPC6-CoA (R07895, EC 2.3.1.16). Catalysed by acetyl-CoA acyltransferase: fadA, KSS97_20850.
3-Oxo-OPC4-CoA <=> (+)-7-Isojasmonic acid CoA. (+)-7-Isojasmonic acid CoA + Acetyl-CoA <=> CoA + 3-Oxo-OPC4-CoA (R07899, EC 2.3.1.16). Catalysed by acetyl-CoA acyltransferase: fadA, KSS97_20850.
Acetyl-CoA <=> Acetoacetyl-CoA. 2 Acetyl-CoA <=> CoA + Acetoacetyl-CoA (R00238, EC 2.3.1.16, 2.3.1.9). Catalysed by acetyl-CoA C-acetyltransferase: KSS97_04400, KSS97_09275, KSS97_10970, KSS97_14825; acetyl-CoA acyltransferase: fadA, KSS97_20850.
trans-Anhydromevalonate 5-phosphate <=> Isopentenyl phosphate. trans-Anhydromevalonate 5-phosphate <=> Isopentenyl phosphate + CO2 (R12895, EC 4.1.1.126). Catalysed by flavin prenyltransferase: ubiX.
1,4-Dihydroxy-2-naphthoyl-CoA <=> 1,4-Dihydroxy-2-naphthoate. 1,4-Dihydroxy-2-naphthoyl-CoA + H2O <=> 1,4-Dihydroxy-2-naphthoate + CoA (R07262, EC 3.1.2.28). Catalysed by 1,4-dihydroxy-2-naphthoyl-CoA hydrolase: KSS97_08730.
2-Phosphoglycolate <=> Glycolate. 2-Phosphoglycolate + H2O <=> Glycolate + Orthophosphate (R01334, EC 3.1.3.18). Catalysed by phosphoglycolate phosphatase: KSS97_01485, KSS97_09010, KSS97_26345.
Glycolate + Oxygen <=> Glyoxylate + Hydrogen peroxide (R00475, EC 1.1.3.15). Catalysed by glycolate dehydrogenase FAD-linked subunit: glcD (KSS97_17270), glcD (KSS97_18260); glycolate dehydrogenase FAD-binding subunit: glcE (KSS97_17275), glcE (KSS97_18265); glycolate dehydrogenase iron-sulfur subunit: glcF (KSS97_17280), glcF (KSS97_18270).
Hydrogen peroxide <=> Oxygen. 2 Hydrogen peroxide <=> Oxygen + 2 H2O (R00009, EC 1.11.1.6). Catalysed by catalase: katE (KSS97_01100), KSS97_10655, katB (KSS97_25050), KSS97_25980.
Glyoxylate + L-Glutamate <=> 2-Oxoglutarate + Glycine. Glycine + 2-Oxoglutarate <=> Glyoxylate + L-Glutamate (R00372, EC 2.6.1.-). Catalysed by 2-aminoadipate transaminase: KSS97_08400.
Glycine <=> L-Serine. 5,10-Methylenetetrahydrofolate + Glycine + H2O <=> Tetrahydrofolate + L-Serine (R00945, EC 2.1.2.1). Catalysed by glycine hydroxymethyltransferase: KSS97_25015, KSS97_26795.
Hydroxypyruvate <=> D-Glycerate. D-Glycerate + NAD+ <=> Hydroxypyruvate + NADH + H+ (R01388, EC 1.1.1.29, 1.1.1.81). Catalysed by glycerate dehydrogenase: KSS97_24135; glyoxylate/hydroxypyruvate/2-ketogluconate reductase: KSS97_05795; glyoxylate/hydroxypyruvate reductase: KSS97_15170.
Hydroxypyruvate <=> D-Glycerate. D-Glycerate + NADP+ <=> Hydroxypyruvate + NADPH + H+ (R01392, EC 1.1.1.79, 1.1.1.81). Catalysed by glyoxylate/hydroxypyruvate/2-ketogluconate reductase: KSS97_05795; glyoxylate/hydroxypyruvate reductase: KSS97_15170.
Glycine <=> Ammonia. Glycine + Tetrahydrofolate + NAD+ <=> 5,10-Methylenetetrahydrofolate + Ammonia + CO2 + NADH + H+ (R01221, EC 1.4.1.27). Catalysed by glycine cleavage system P protein (glycine dehydrogenase): gcvP (KSS97_07165); dihydrolipoyl dehydrogenase: lpdA (KSS97_00745), lpdA (KSS97_08625), lpdA (KSS97_11405); glycine cleavage system T protein (aminomethyltransferase): gcvT (KSS97_07155), gcvT (KSS97_27900); glycine cleavage system H protein: gcvH (KSS97_07170), gcvH (KSS97_27895).
Demethylmenaquinol <=> Menaquinol. Demethylmenaquinol + S-Adenosyl-L-methionine <=> Menaquinol + S-Adenosyl-L-homocysteine (R09736, EC 2.1.1.163). Catalysed by demethylmenaquinone methyltransferase / 2-methoxy-6-polyprenyl-1,4-benzoquinol methylase: ubiE.
D-Fructose 6-phosphate <=> D-Mannose 6-phosphate. D-Mannose 6-phosphate <=> D-Fructose 6-phosphate (R00772, EC 5.3.1.8). Catalysed by mannose-1-phosphate guanylyltransferase / mannose-6-phosphate isomerase: KSS97_06240.
D-Mannose 6-phosphate <=> D-Mannose 1-phosphate (R01818, EC 5.4.2.8). Catalysed by phosphomannomutase / phosphoglucomutase: KSS97_00135.
D-Mannose 1-phosphate <=> GDP-mannose. GTP + D-Mannose 1-phosphate <=> Diphosphate + GDP-mannose (R00885, EC 2.7.7.13). Catalysed by mannose-1-phosphate guanylyltransferase: KSS97_20645; mannose-1-phosphate guanylyltransferase / mannose-6-phosphate isomerase: KSS97_06240.
Anthraniloyl-CoA <=> 2-Methylquinolin-4-ol. Anthraniloyl-CoA + 2 Malonyl-CoA <=> 2-Methylquinolin-4-ol + 3 CO2 + 3 CoA (R12049, EC 2.3.1.-). Catalysed by acyl carrier protein: KSS97_03355, KSS97_03360, acpP (KSS97_09050), KSS97_17825.
Indoleglycerol phosphate <=> Indole. Indoleglycerol phosphate <=> Indole + D-Glyceraldehyde 3-phosphate (R02340, EC 4.2.1.20). Catalysed by tryptophan synthase alpha chain: trpA; tryptophan synthase beta chain: trpB.
L-Methionine <=> S-Adenosyl-L-methionine. Orthophosphate + Diphosphate + S-Adenosyl-L-methionine <=> ATP + L-Methionine + H2O (R00177, EC 2.5.1.6). Catalysed by S-adenosylmethionine synthetase: metK (KSS97_27070).
L-4-Hydroxyphenylglycine + L-Arginine + L-Serine <=> Nocardicin G. 5 ATP + 3 L-4-Hydroxyphenylglycine + L-Arginine + L-Serine + H2O <=> 5 AMP + 5 Diphosphate + Nocardicin G + L-4-Hydroxyphenylglycyl-L-arginine (R10880). Catalysed by MbtH protein: KSS97_16510, KSS97_20135.
4-Chloro-L-lysine <=> 2-Amino-4-chloro-4-pentenoic acid. 4-Chloro-L-lysine + Reduced acceptor + Oxygen <=> 2-Amino-4-chloro-4-pentenoic acid + Acceptor + Formaldehyde + Ammonia + H2O (R12408, EC 1.14.99.-). Catalysed by 4-chloro-allylglycine synthase: KSS97_00785.
N6-Hydroxy-L-lysine <=> N6-Acetyl-N6-hydroxy-L-lysine. Acetyl-CoA + N6-Hydroxy-L-lysine <=> CoA + N6-Acetyl-N6-hydroxy-L-lysine (R03168, EC 2.3.1.102). Catalysed by acetyl CoA:N6-hydroxylysine acetyl transferase: KSS97_20185.
Siroheme <=> 12,18-Didecarboxysiroheme. Siroheme <=> 12,18-Didecarboxysiroheme + 2 CO2 (R12000, EC 4.1.1.111). Catalysed by siroheme decarboxylase: KSS97_14380, KSS97_14385, KSS97_14390, KSS97_14395.
L-Arogenate <=> L-Phenylalanine. L-Arogenate <=> L-Phenylalanine + H2O + CO2 (R00691, EC 4.2.1.51, 4.2.1.91). Catalysed by cyclohexadienyl dehydratase: KSS97_12615; chorismate mutase / prephenate dehydratase: pheA.
3-Dehydroshikimate <=> 3,4-Dihydroxybenzoate. 3-Dehydroshikimate <=> 3,4-Dihydroxybenzoate + H2O (R01627, EC 4.2.1.118). Catalysed by 3-dehydroshikimate dehydratase: KSS97_25145.
L-Glutamate + L-Cysteine => gamma-L-Glutamyl-L-cysteine. ATP + L-Glutamate + L-Cysteine <=> ADP + Orthophosphate + gamma-L-Glutamyl-L-cysteine (R00894, EC 6.3.2.2). Catalysed by glutamate---cysteine ligase: gshA (KSS97_02345).
trans,trans-Farnesyl diphosphate <=> di-trans,poly-cis-Undecaprenyl diphosphate. trans,trans-Farnesyl diphosphate + 8 Isopentenyl diphosphate <=> di-trans,poly-cis-Undecaprenyl diphosphate + 8 Diphosphate (R06447, EC 2.5.1.31). Catalysed by undecaprenyl diphosphate synthase: uppS (KSS97_23260).
trans,trans-Farnesyl diphosphate <=> all-trans-Octaprenyl diphosphate. trans,trans-Farnesyl diphosphate + 5 Isopentenyl diphosphate <=> all-trans-Octaprenyl diphosphate + 5 Diphosphate (R09248, EC 2.5.1.90). Catalysed by octaprenyl-diphosphate synthase: KSS97_24950.
Acyl-carrier protein + Malonyl-CoA <=> Malonyl-[acyl-carrier protein]. Malonyl-CoA + Acyl-carrier protein <=> CoA + Malonyl-[acyl-carrier protein] (R01626, EC 2.3.1.39). Catalysed by [acyl-carrier-protein] S-malonyltransferase: fabD (KSS97_09040).
Acetyl-CoA <=> Malonyl-CoA. ATP + Acetyl-CoA + HCO3- <=> ADP + Orthophosphate + Malonyl-CoA (R00742, EC 6.4.1.2). Catalysed by acetyl-CoA carboxylase, biotin carboxylase subunit: accC (KSS97_04305); acetyl-CoA carboxylase carboxyl transferase subunit alpha: KSS97_23200; acetyl-CoA carboxylase carboxyl transferase subunit beta: accD (KSS97_19800); acetyl-CoA carboxylase biotin carboxyl carrier protein: accB (KSS97_04310); acetyl-CoA/propionyl-CoA/long-chain acyl-CoA carboxylase, biotin carboxylase, biotin carboxyl carrier protein: KSS97_18165.
Acetaldehyde <=> Acetate. Acetaldehyde + NAD+ + H2O <=> Acetate + NADH + H+ (R00710, EC 1.2.1.3). Catalysed by aldehyde dehydrogenase (NAD+): KSS97_16760, KSS97_18565.
Acetate <=> Acetyl-CoA. ATP + Acetate + CoA <=> AMP + Diphosphate + Acetyl-CoA (R00235, EC 6.2.1.1). Catalysed by acetyl-CoA synthetase: acs (KSS97_07665), KSS97_14815, acs (KSS97_24690).
Propanoyl-CoA + Acetyl-CoA <=> 2-Methylacetoacetyl-CoA. Propanoyl-CoA + Acetyl-CoA <=> CoA + 2-Methylacetoacetyl-CoA (R00927, EC 2.3.1.16). Catalysed by acetyl-CoA acyltransferase: fadA, KSS97_20850.
cis-beta-D-Glucosyl-2-hydroxycinnamate <=> cis-2-Hydroxycinnamate. cis-beta-D-Glucosyl-2-hydroxycinnamate + H2O <=> cis-2-Hydroxycinnamate + D-Glucose (R04998, EC 3.2.1.21). Catalysed by beta-glucosidase: bglX (KSS97_22080).
Acetaldehyde <=> Acetate. Acetaldehyde + NADP+ + H2O <=> Acetate + NADPH + H+ (R00711, EC 1.2.1.-). Catalysed by aldehyde dehydrogenase: KSS97_15290, KSS97_25505.
Malonyl-CoA <=> Dodecanoyl-[acyl-carrier protein]. Malonyl-CoA + Acetyl-CoA <=> Dodecanoyl-[acyl-carrier protein] (R11671). Catalysed by 3-oxoacyl-[acyl-carrier protein] reductase: KSS97_02310, fabG (KSS97_03280), KSS97_04395, KSS97_07375, fabG (KSS97_09045), KSS97_09435, KSS97_15150, KSS97_17950, KSS97_18130; enoyl-[acyl-carrier protein] reductase I: KSS97_12320; [acyl-carrier-protein] S-malonyltransferase: fabD.
4-Hydroxybenzoyl-CoA <=> 4-Hydroxybenzoate. 4-Hydroxybenzoyl-CoA + H2O <=> 4-Hydroxybenzoate + CoA (R01301, EC 3.1.2.23). Catalysed by 4-hydroxybenzoyl-CoA thioesterase: ybgC (KSS97_07060).
L-Aspartate <=> Oxaloacetate. L-Aspartate + 2-Oxoglutarate <=> Oxaloacetate + L-Glutamate (R00355, EC 2.6.1.1). Catalysed by aspartate aminotransferase: KSS97_21280.
Oxaloacetate <=> Phosphoenolpyruvate. ATP + Oxaloacetate <=> ADP + Phosphoenolpyruvate + CO2 (R00341, EC 4.1.1.49). Catalysed by phosphoenolpyruvate carboxykinase (ATP): KSS97_02390.
Pyruvate <=> Phosphoenolpyruvate. ATP + Pyruvate + H2O <=> AMP + Phosphoenolpyruvate + Orthophosphate (R00199, EC 2.7.9.2). Catalysed by pyruvate, water dikinase: ppsA (KSS97_20115).
Pyruvate <=> Phosphoenolpyruvate. ATP + Pyruvate <=> ADP + Phosphoenolpyruvate (R00200, EC 2.7.1.40). Catalysed by pyruvate kinase: pyk (KSS97_06840), pyk (KSS97_08515).
Pyruvate <=> Acetyl-CoA. Pyruvate + CoA + NAD+ <=> Acetyl-CoA + CO2 + NADH + H+ (R00209, EC 1.2.1.104). Catalysed by pyruvate dehydrogenase E1 component: aceE (KSS97_03520); dihydrolipoyl dehydrogenase: lpdA; pyruvate dehydrogenase E2 component (dihydrolipoyllysine-residue acetyltransferase): aceF (KSS97_03515), KSS97_15510, KSS97_18205.
4-Coumarate <=> 4-Hydroxystyrene. 4-Coumarate <=> 4-Hydroxystyrene + CO2 (R02952, EC 4.1.1.102). Catalysed by flavin prenyltransferase: ubiX.
Feruloyl-CoA <=> 4-Hydroxy-3-methoxyphenyl-beta-hydroxypropanoyl-CoA. Feruloyl-CoA + H2O <=> 4-Hydroxy-3-methoxyphenyl-beta-hydroxypropanoyl-CoA (R05772, EC 4.1.2.61). Catalysed by feruloyl-CoA hydratase/lyase: KSS97_15870.
4-Hydroxy-3-methoxyphenyl-beta-hydroxypropanoyl-CoA <=> 4-Hydroxy-3-methoxy-benzaldehyde. 4-Hydroxy-3-methoxyphenyl-beta-hydroxypropanoyl-CoA <=> 4-Hydroxy-3-methoxy-benzaldehyde + Acetyl-CoA (R05773, EC 4.1.2.61). Catalysed by feruloyl-CoA hydratase/lyase: KSS97_15870.
Dopamine <=> 3,4-Dihydroxyphenylacetaldehyde. Dopamine + H2O + Oxygen <=> 3,4-Dihydroxyphenylacetaldehyde + Ammonia + Hydrogen peroxide (R04300, EC 1.4.3.4). Catalysed by monoamine oxidase: KSS97_27155.
L-Tyrosine <=> 3-(4-Hydroxyphenyl)pyruvate. L-Tyrosine + 2-Oxoglutarate <=> 3-(4-Hydroxyphenyl)pyruvate + L-Glutamate (R00734, EC 2.6.1.1, 2.6.1.57, 2.6.1.9). Catalysed by aspartate aminotransferase: KSS97_21280; histidinol-phosphate aminotransferase: hisC; aromatic-amino-acid transaminase: KSS97_19915.
Dimethylallyl diphosphate <=> tRNA containing 6-isopentenyladenosine. Dimethylallyl diphosphate + tRNA adenine <=> Diphosphate + tRNA containing 6-isopentenyladenosine (R01122, EC 2.5.1.75). Catalysed by tRNA dimethylallyltransferase: miaA (KSS97_03815).
Dimethylallyl diphosphate <=> 1-Hydroxy-2-methyl-2-butenyl 4-diphosphate. Dimethylallyl diphosphate + 2 Oxidized ferredoxin + H2O <=> 1-Hydroxy-2-methyl-2-butenyl 4-diphosphate + 2 Reduced ferredoxin + 2 H+ (R08210, EC 1.17.7.4). Catalysed by 4-hydroxy-3-methylbut-2-en-1-yl diphosphate reductase: ispH.
Menaquinone <=> Menaquinol. Menaquinone + H+ + NADH <=> Menaquinol + NAD+ (R02964, EC 1.6.5.2). Catalysed by NAD(P)H dehydrogenase (quinone): KSS97_15770; NAD(P)H dehydrogenase (quinone): wrbA (KSS97_07940).
2,3-Dihydroxybenzoate <=> Enterochelin. 6 ATP + 3 2,3-Dihydroxybenzoate + 3 L-Serine <=> Enterochelin + 6 AMP + 6 Diphosphate (R07644, EC 6.3.2.14). Catalysed by enterobactin synthetase component D / holo-[acyl-carrier protein] synthase: KSS97_07875.
Isochorismate <=> Salicylate. Isochorismate <=> Salicylate + Pyruvate (R06602, EC 4.2.99.21). Catalysed by isochorismate pyruvate lyase: KSS97_14205.
Phylloquinol <=> Phylloquinone. Phylloquinone + NADH + H+ <=> Phylloquinol + NAD+ (R03816, EC 1.6.5.2). Catalysed by NAD(P)H dehydrogenase (quinone): KSS97_15770; NAD(P)H dehydrogenase (quinone): wrbA.
L-Valine <=> 3-Methyl-2-oxobutanoic acid. L-Valine + Pyruvate <=> 3-Methyl-2-oxobutanoic acid + L-Alanine (R01215, EC 2.6.1.66). Catalysed by alanine-synthesizing transaminase: KSS97_20355.
L-Valine <=> 3-Methyl-2-oxobutanoic acid. L-Valine + H2O + NAD+ <=> 3-Methyl-2-oxobutanoic acid + Ammonia + NADH + H+ (R01434, EC 1.4.1.9). Catalysed by leucine dehydrogenase: KSS97_05750.
L-Isoleucine <=> (S)-3-Methyl-2-oxopentanoic acid. L-Isoleucine + NAD+ + H2O <=> (S)-3-Methyl-2-oxopentanoic acid + Ammonia + NADH + H+ (R02196, EC 1.4.1.9). Catalysed by leucine dehydrogenase: KSS97_05750.
2-Oxoglutarate <=> Succinyl-CoA. 2-Oxoglutarate + CoA + NAD+ <=> Succinyl-CoA + CO2 + NADH + H+ (R08549, EC 1.2.1.105). Catalysed by 2-oxoglutarate dehydrogenase E1 component: KSS97_08615; dihydrolipoyl dehydrogenase: lpdA; 2-oxoglutarate dehydrogenase E2 component (dihydrolipoamide succinyltransferase): odhB (KSS97_08620).
L-Glutamate <=> 2-Oxoglutarate. 2 L-Glutamate + NADP+ <=> L-Glutamine + 2-Oxoglutarate + NADPH + H+ (R00114, EC 1.4.1.13). Catalysed by glutamate synthase (NADPH) large chain: gltB (KSS97_03190); glutamate synthase (NADPH) small chain: KSS97_03195.
L-Glutamate <=> L-Glutamyl 5-phosphate. ATP + L-Glutamate <=> ADP + L-Glutamyl 5-phosphate (R00239, EC 2.7.2.11). Catalysed by glutamate 5-kinase: proB (KSS97_24930).
L-Glutamate <=> N-Acetyl-L-glutamate. Acetyl-CoA + L-Glutamate <=> CoA + N-Acetyl-L-glutamate (R00259, EC 2.3.1.1). Catalysed by glutamate N-acetyltransferase / amino-acid N-acetyltransferase: argJ (KSS97_06965); amino-acid N-acetyltransferase: argA (KSS97_27850).
N-Acetyl-L-glutamate <=> N-Acetyl-L-glutamate 5-phosphate. ATP + N-Acetyl-L-glutamate <=> ADP + N-Acetyl-L-glutamate 5-phosphate (R02649, EC 2.7.2.8). Catalysed by acetylglutamate kinase: argB (KSS97_00140).
L-Glutamate + L-Aspartate 4-semialdehyde <=> 2-Oxoglutarate + L-2,4-Diaminobutanoate (R06977, EC 2.6.1.76). Catalysed by diaminobutyrate-2-oxoglutarate transaminase: KSS97_16505, KSS97_20140.
Uroporphyrinogen I <=> Coproporphyrinogen I. Uroporphyrinogen I <=> Coproporphyrinogen I + 4 CO2 (R04972, EC 4.1.1.37). Catalysed by uroporphyrinogen decarboxylase: hemE.
Protoporphyrin <=> Magnesium protoporphyrin. ATP + Protoporphyrin + Magnesium cation + H2O <=> ADP + Orthophosphate + Magnesium protoporphyrin + 2 H+ (R03877, EC 6.6.1.1). Catalysed by magnesium chelatase subunit I: KSS97_11890.
Heme <=> Heme O. Heme + H2O + trans,trans-Farnesyl diphosphate <=> Heme O + Diphosphate (R07411, EC 2.5.1.141). Catalysed by heme o synthase: cyoE (KSS97_01395), cyoE (KSS97_05850).
Heme O <=> Heme A. Heme O + H2O + 2 Acceptor <=> Heme A + 2 Reduced acceptor (R07412, EC 1.17.99.9). Catalysed by heme a synthase: KSS97_01400.
Heme <=> Biliverdin-IX-delta. Heme + 3 Reduced acceptor + 3 Oxygen <=> Biliverdin-IX-delta + CO + Fe2+ + 3 Acceptor + 3 H2O (R11816, EC 1.14.99.58). Catalysed by heme oxygenase (biliverdin-IX-beta and delta-forming): KSS97_22510; heme oxygenase (biliverdin-IX-beta and delta-forming): KSS97_07380.
3-Phospho-D-glycerate <=> 3-Phospho-D-glyceroyl phosphate. ATP + 3-Phospho-D-glycerate <=> ADP + 3-Phospho-D-glyceroyl phosphate (R01512, EC 2.7.2.3). Catalysed by phosphoglycerate kinase: KSS97_27050.
3-Phospho-D-glycerate <=> 3-Phosphonooxypyruvate. 3-Phospho-D-glycerate + NAD+ <=> 3-Phosphonooxypyruvate + NADH + H+ (R01513, EC 1.1.1.95). Catalysed by D-3-phosphoglycerate dehydrogenase / 2-oxoglutarate reductase: serA (KSS97_02230), KSS97_16950, KSS97_18010.
Glycine <=> Hydrogen cyanide. Glycine + 2 Acceptor <=> Hydrogen cyanide + CO2 + 2 Reduced acceptor (R05704, EC 1.4.99.5). Catalysed by hydrogen cyanide synthase HcnA: hcnA (KSS97_11955); hydrogen cyanide synthase HcnB: hcnB (KSS97_11960); hydrogen cyanide synthase HcnC: hcnC (KSS97_11965).
L-Serine <=> Pyruvate. L-Serine <=> Pyruvate + Ammonia (R00220, EC 4.3.1.17, 4.3.1.19). Catalysed by L-serine dehydratase: KSS97_07160, KSS97_26925; threonine dehydratase: ilvA (KSS97_02200), eutB (KSS97_05920), ilvA (KSS97_13535), KSS97_16605.
L-Serine <=> O-Phospho-L-serine. O-Phospho-L-serine + H2O <=> L-Serine + Orthophosphate (R00582, EC 3.1.3.3). Catalysed by phosphoserine phosphatase: serB (KSS97_03740); phosphoserine / homoserine phosphotransferase: thrH.
O-Phospho-L-serine <=> 3-Phosphonooxypyruvate. O-Phospho-L-serine + 2-Oxoglutarate <=> 3-Phosphonooxypyruvate + L-Glutamate (R04173, EC 2.6.1.52). Catalysed by phosphoserine aminotransferase: serC (KSS97_20755).
L-Cystathionine <=> L-Homocysteine. L-Cystathionine + H2O <=> L-Homocysteine + Ammonia + Pyruvate (R01286, EC 4.4.1.13). Catalysed by cysteine-S-conjugate beta-lyase: KSS97_15970.
L-Homocysteine <=> L-Methionine. 5-Methyltetrahydrofolate + L-Homocysteine <=> Tetrahydrofolate + L-Methionine (R00946, EC 2.1.1.13). Catalysed by 5-methyltetrahydrofolate--homocysteine methyltransferase: metH (KSS97_11255).
2-(2'-Methylthio)ethylmalic acid <=> 3-(2'-Methylthio)ethylmalic acid (R08620, EC 4.2.1.170). Catalysed by 3-isopropylmalate/(R)-2-methylmalate dehydratase large subunit: leuC.
2-Oxo-5-methylthiopentanoic acid <=> Homomethionine. 2-Oxo-5-methylthiopentanoic acid + L-Amino acid <=> Homomethionine + 2-Oxo acid (R08622, EC 2.6.1.-). Catalysed by branched-chain amino acid aminotransferase: KSS97_11400.
L-Homocysteine <=> L-Methionine. 5-Methyltetrahydropteroyltri-L-glutamate + L-Homocysteine <=> Tetrahydropteroyltri-L-glutamate + L-Methionine (R04405, EC 2.1.1.14). Catalysed by 5-methyltetrahydropteroyltriglutamate--homocysteine methyltransferase: metE (KSS97_06730).
D-Glycerate <=> 2-Phospho-D-glycerate. D-Glycerate + ATP <=> 2-Phospho-D-glycerate + ADP (R08572, EC 2.7.1.165). Catalysed by glycerate 2-kinase: KSS97_11875; glycerate 2-kinase: KSS97_08520, KSS97_18250.
2-Phospho-D-glycerate <=> Phosphoenolpyruvate. 2-Phospho-D-glycerate <=> Phosphoenolpyruvate + H2O (R00658, EC 4.2.1.11). Catalysed by enolase 1/2/3: eno (KSS97_23180).
2-Phospho-D-glycerate <=> 3-Phospho-D-glycerate (R01518, EC 5.4.2.12). Catalysed by 2,3-bisphosphoglycerate-independent phosphoglycerate mutase: gpmI (KSS97_02790).
Ammonia <=> Carbamoyl phosphate. ATP + Ammonia + HCO3- <=> ADP + Carbamoyl phosphate + H2O (R00150, EC 2.7.2.2). Catalysed by carbamate kinase: arcC (KSS97_22540).
Ammonia <=> L-Glutamine. L-Glutamine + H2O <=> L-Glutamate + Ammonia (R00256, EC 3.5.1.2, 6.3.5.5). Catalysed by glutaminase: glsB (KSS97_11060); carbamoyl-phosphate synthase large subunit: carB; carbamoyl-phosphate synthase small subunit: carA.
L-Proline <=> (S)-1-Pyrroline-5-carboxylate. L-Proline + NAD+ <=> (S)-1-Pyrroline-5-carboxylate + NADH + H+ (R01248, EC 1.5.1.2). Catalysed by pyrroline-5-carboxylate reductase: KSS97_19155, KSS97_27330.
L-Proline <=> (S)-1-Pyrroline-5-carboxylate. L-Proline + NADP+ <=> (S)-1-Pyrroline-5-carboxylate + NADPH + H+ (R01251, EC 1.5.1.2). Catalysed by pyrroline-5-carboxylate reductase: KSS97_19155, KSS97_27330.
L-Proline <=> (S)-1-Pyrroline-5-carboxylate. L-Proline + Quinone <=> (S)-1-Pyrroline-5-carboxylate + Hydroquinone (R01253, EC 1.5.5.2). Catalysed by RHH-type transcriptional regulator, proline utilization regulon repressor / proline dehydrogenase / delta 1-pyrroline-5-carboxylate dehydrogenase: putA (KSS97_03445).
ATP + Glycerol <=> ADP + sn-Glycerol 3-phosphate (R00847, EC 2.7.1.30). Catalysed by glycerol kinase: glpK (KSS97_07240).
Links D-Glyceraldehyde and D-Glycerate. D-Glyceraldehyde + NAD+ + H2O <=> D-Glycerate + NADH + H+ (R01752, EC 1.2.1.3). Catalysed by aldehyde dehydrogenase (NAD+): KSS97_16760, KSS97_18565.
Links Triacylglycerol and 1,2-Diacyl-sn-glycerol. Triacylglycerol + H2O <=> 1,2-Diacyl-sn-glycerol + Fatty acid (R02250, EC 3.1.1.3). Catalysed by triacylglycerol lipase: KSS97_04075, KSS97_18450.
CDP-diacylglycerol <=> Phosphatidylserine. CDP-diacylglycerol + L-Serine <=> CMP + Phosphatidylserine (R01800, EC 2.7.8.8). Catalysed by CDP-diacylglycerol---serine O-phosphatidyltransferase: pssA (KSS97_14785); CDP-diacylglycerol---serine O-phosphatidyltransferase: pssA (KSS97_24550).
Phosphatidylserine <=> Phosphatidylethanolamine. Phosphatidylserine <=> Phosphatidylethanolamine + CO2 (R02055, EC 4.1.1.65). Catalysed by phosphatidylserine decarboxylase: psd (KSS97_03750).
Phosphatidate <=> CDP-diacylglycerol. CTP + Phosphatidate <=> Diphosphate + CDP-diacylglycerol (R01799, EC 2.7.7.41). Catalysed by phosphatidate cytidylyltransferase: KSS97_23255, KSS97_25660.
Phosphatidate <=> 1-Acyl-sn-glycerol 3-phosphate. Phosphatidate + CoA <=> 1-Acyl-sn-glycerol 3-phosphate + Acyl-CoA (R02241, EC 2.3.1.51). Catalysed by 1-acyl-sn-glycerol-3-phosphate acyltransferase: KSS97_01010, KSS97_09295, KSS97_17810.
1,2-Diacyl-sn-glycerol <=> Phosphatidate. ATP + 1,2-Diacyl-sn-glycerol <=> ADP + Phosphatidate (R02240, EC 2.7.1.107). Catalysed by diacylglycerol kinase (ATP): KSS97_22885.
ADP <=> ATP. ATP + NDP <=> ADP + Nucleoside triphosphate (R00331, EC 2.7.4.6). Catalysed by nucleoside-diphosphate kinase: ndk (KSS97_23825).
L-Glutamate 5-semialdehyde <=> L-Glutamyl 5-phosphate. L-Glutamate 5-semialdehyde + Orthophosphate + NADP+ <=> L-Glutamyl 5-phosphate + NADPH + H+ (R03313, EC 1.2.1.41). Catalysed by glutamate-5-semialdehyde dehydrogenase: KSS97_25440.
N-Acetyl-L-glutamate 5-semialdehyde <=> N-Acetyl-L-glutamate 5-phosphate. N-Acetyl-L-glutamate 5-semialdehyde + Orthophosphate + NADP+ <=> N-Acetyl-L-glutamate 5-phosphate + NADPH + H+ (R03443, EC 1.2.1.38). Catalysed by N-acetyl-gamma-glutamyl-phosphate reductase: argC (KSS97_26270).
L-Ornithine <=> Putrescine. L-Ornithine <=> Putrescine + CO2 (R00670, EC 4.1.1.17). Catalysed by ornithine decarboxylase: KSS97_05215.
S-Adenosylmethioninamine + Putrescine <=> Spermidine. S-Adenosylmethioninamine + Putrescine <=> 5'-Methylthioadenosine + Spermidine (R01920, EC 2.5.1.16). Catalysed by spermidine synthase: speE (KSS97_20910).
sn-Glycerol 3-phosphate <=> Glycerone phosphate. sn-Glycerol 3-phosphate + NAD+ <=> Glycerone phosphate + NADH + H+ (R00842, EC 1.1.1.94). Catalysed by glycerol-3-phosphate dehydrogenase (NAD(P)+): KSS97_08715.
